2702.438 (emmamglass/bacterialvaginosis_interactions): Ubiquinone and other terpenoid-quinone biosynthesis
Organism: Gardnerella vaginalis
7 reactions and 4 genes.
The model file names no subsystems; reactions are grouped by the subsystem or pathway that their identifiers have in BiGG, VMH, KEGG or MetaCyc, so a group may be only a fragment of its pathway.
The model names genes by KEGG entries, such as mbar:MSBR2_2594. These are probably homologs, not this organism's own genes.

1. R08774 (rxn15783_c), EC 2.1.1.201
   2-Polyprenyl-6-methoxy-1,4-benzoquinone + S-Adenosyl-L-methionine <=> 2-Polyprenyl-3-methyl-6-methoxy-1,4-benzoquinone + S-Adenosyl-homocysteine + H+  (cytosol)
   Genes: mbar:MSBR2_2594

2. S-Adenosyl-L-Methione:Demethylmenaquinone Methyltransferase (rxn06831_c), EC 2.1.1.163
   2dmmq7 + S-Adenosyl-L-methionine <=> mql7 + S-Adenosyl-homocysteine + H+  (cytosol)
   Genes: mbar:MSBR2_2594

3. S-adenosyl-L-methione:demethylmenaquinol methyltransferase (rxn16584_c), EC 2.1.1.163
   Demethylmenaquinol + S-Adenosyl-L-methionine <=> Menaquinol + S-Adenosyl-homocysteine + H+  (cytosol)
   Genes: mbar:MSBR2_2594

4. rxn03397_c, EC 2.1.1.201
   2-Octaprenyl-6-methoxy-1,4-benzoquinone + S-Adenosyl-L-methionine => 2-Octaprenyl-3-methyl-6-methoxy-1,4-benzoquinone + S-Adenosyl-homocysteine + H+  (cytosol)
   Genes: mbar:MSBR2_2594

5. Tyrosine Transaminase (rxn37937_c), EC 2.6.1.1, 2.6.1.5, 2.6.1.57
   L-Tyrosine + 2-Oxoglutarate <=> p-hydroxyphenylpyruvate + L-Glutamate  (cytosol)
   Genes: gvh:HMPREF9231_1230 or gvh:HMPREF9231_0222

6. rxn04673 (rxn04673_c), EC 2.5.1.-
   1-4-Dihydroxy-2-naphthoate + Phytyl diphosphate => Demethylphylloquinone + CO2 + PPi + 2 H+  (cytosol)
   Genes: gvh:HMPREF9231_0993

7. rxn04674 (rxn04674_c), EC 2.1.1.163
   Demethylphylloquinone + S-Adenosyl-L-methionine => Vitamin K1 + S-Adenosyl-homocysteine + H+  (cytosol)
   Genes: mbar:MSBR2_2594